Glycolysis / Gluconeogenesis - Zymomonas mobilis subsp. mobilis NCIMB 11163
KEGG pathway zmn00010
Organism: Zymomonas mobilis subsp. mobilis NCIMB 11163 (Prokaryotes > Bacteria > Alphaproteobacteria > Zymomonas)
Projected from a reference pathway through KEGG orthologs, so not all of it need apply to this organism.
Class: Metabolism > Carbohydrate metabolism

## Glycolysis, core module involving three-carbon compounds (module M00002, complete in this genome)
1. Glycerone phosphate <=> D-Glyceraldehyde 3-phosphate. D-Glyceraldehyde 3-phosphate <=> Glycerone phosphate (R01015, EC 5.3.1.1). Catalysed by triosephosphate isomerase (TIM): Za10_0787.
2. D-Glyceraldehyde 3-phosphate <=> 3-Phospho-D-glyceroyl phosphate. D-Glyceraldehyde 3-phosphate + Orthophosphate + NAD+ <=> 3-Phospho-D-glyceroyl phosphate + NADH + H+ (R01061, EC 1.2.1.12). Catalysed by glyceraldehyde 3-phosphate dehydrogenase (phosphorylating): Za10_1032.
3. 3-Phospho-D-glyceroyl phosphate <=> 3-Phospho-D-glycerate. ATP + 3-Phospho-D-glycerate <=> ADP + 3-Phospho-D-glyceroyl phosphate (R01512, EC 2.7.2.3). Catalysed by phosphoglycerate kinase: Za10_1031.
4. 3-Phospho-D-glycerate <=> 2-Phospho-D-glycerate. 2-Phospho-D-glycerate <=> 3-Phospho-D-glycerate (R01518, EC 5.4.2.11). Catalysed by 2,3-bisphosphoglycerate-dependent phosphoglycerate mutase: Za10_0093.
5. 2-Phospho-D-glycerate <=> Phosphoenolpyruvate. 2-Phospho-D-glycerate <=> Phosphoenolpyruvate + H2O (R00658, EC 4.2.1.11). Catalysed by enolase 1/2/3: Za10_1606.
6. Phosphoenolpyruvate => Pyruvate. ATP + Pyruvate <=> ADP + Phosphoenolpyruvate (R00200, EC 2.7.1.40). Catalysed by pyruvate kinase: Za10_1054.

## Pyruvate oxidation, pyruvate => acetyl-CoA (module M00307, complete in this genome)
1. Pyruvate + Thiamin diphosphate => 2-(alpha-Hydroxyethyl)thiamine diphosphate. Pyruvate + Thiamin diphosphate <=> 2-(alpha-Hydroxyethyl)thiamine diphosphate + CO2 (R00014, EC 1.2.4.1, 4.1.1.1). Catalysed by pyruvate dehydrogenase E1 component subunit alpha: Za10_1608; pyruvate dehydrogenase E1 component subunit beta: Za10_1609; pyruvate decarboxylase: Za10_1819.
2. 2-(alpha-Hydroxyethyl)thiamine diphosphate + Enzyme N6-(lipoyl)lysine <=> [Dihydrolipoyllysine-residue acetyltransferase] S-acetyldihydrolipoyllysine + Thiamin diphosphate (R03270, EC 1.2.4.1). Catalysed by pyruvate dehydrogenase E1 component subunit alpha: Za10_1608; pyruvate dehydrogenase E1 component subunit beta: Za10_1609.
3. [Dihydrolipoyllysine-residue acetyltransferase] S-acetyldihydrolipoyllysine <=> Acetyl-CoA + Enzyme N6-(dihydrolipoyl)lysine. Acetyl-CoA + Enzyme N6-(dihydrolipoyl)lysine <=> CoA + [Dihydrolipoyllysine-residue acetyltransferase] S-acetyldihydrolipoyllysine (R02569, EC 2.3.1.12). Catalysed by pyruvate dehydrogenase E2 component (dihydrolipoyllysine-residue acetyltransferase): Za10_0745.
* Alternative to steps 1-3: Pyruvate => Acetyl-CoA. Pyruvate + CoA + NAD+ <=> Acetyl-CoA + CO2 + NADH + H+ (R00209, EC 1.2.1.104). Catalysed by pyruvate dehydrogenase E1 component subunit alpha: Za10_1608; pyruvate dehydrogenase E1 component subunit beta: Za10_1609; dihydrolipoyl dehydrogenase: Za10_0743; pyruvate dehydrogenase E2 component (dihydrolipoyllysine-residue acetyltransferase): Za10_0745.
4. Enzyme N6-(dihydrolipoyl)lysine <=> Enzyme N6-(lipoyl)lysine. Enzyme N6-(dihydrolipoyl)lysine + NAD+ <=> Enzyme N6-(lipoyl)lysine + NADH + H+ (R07618, EC 1.8.1.4). Catalysed by dihydrolipoyl dehydrogenase: Za10_0743.

## Glycolysis (Embden-Meyerhof pathway), glucose => pyruvate (module M00001, partly present)
1. alpha-D-Glucose => alpha-D-Glucose 6-phosphate. ATP + alpha-D-Glucose <=> ADP + alpha-D-Glucose 6-phosphate (R01786, EC 2.7.1.2). Catalysed by glucokinase: Za10_0871.
2. alpha-D-Glucose 6-phosphate <=> D-Fructose 6-phosphate (R13199, EC 5.3.1.9). Catalysed by glucose-6-phosphate isomerase: Za10_0121.
3. D-Fructose 6-phosphate => D-Fructose 1,6-bisphosphate. Reaction R00756 or R05805. No gene is listed for this step.
4. D-Fructose 1,6-bisphosphate <=> Glycerone phosphate + D-Glyceraldehyde 3-phosphate (R01068, EC 4.1.2.13). Catalysed by fructose-bisphosphate aldolase, class I: Za10_1029.
5. Glycerone phosphate <=> D-Glyceraldehyde 3-phosphate. Reaction R01015 (Za10_0787), as in step 1 of module M00002.
6. D-Glyceraldehyde 3-phosphate <=> 3-Phospho-D-glyceroyl phosphate. Reaction R01061 (Za10_1032), as in step 2 of module M00002.
7. 3-Phospho-D-glyceroyl phosphate <=> 3-Phospho-D-glycerate. Reaction R01512 (Za10_1031), as in step 3 of module M00002.
8. 3-Phospho-D-glycerate <=> 2-Phospho-D-glycerate. Reaction R01518 (Za10_0093), as in step 4 of module M00002.
9. 2-Phospho-D-glycerate <=> Phosphoenolpyruvate. Reaction R00658 (Za10_1606), as in step 5 of module M00002.
10. Phosphoenolpyruvate => Pyruvate. Reaction R00200 (Za10_1054), as in step 6 of module M00002.

## Further reactions
* D-Fructose 1,6-bisphosphate => D-Fructose 6-phosphate. D-Fructose 1,6-bisphosphate + H2O <=> D-Fructose 6-phosphate + Orthophosphate (R00762, EC 3.1.3.11). Catalysed by fructose-1,6-bisphosphatase II / sedoheptulose-1,7-bisphosphatase: Za10_0772.
* alpha-D-Glucose <=> beta-D-Glucose (R01602, EC 5.1.3.3). Catalysed by aldose 1-epimerase: Za10_0406.
* beta-D-Glucose => beta-D-Glucose 6-phosphate. ATP + beta-D-Glucose <=> ADP + beta-D-Glucose 6-phosphate (R01600, EC 2.7.1.2). Catalysed by glucokinase: Za10_0871.
* alpha-D-Glucose 6-phosphate <=> beta-D-Glucose 6-phosphate (R02739, EC 5.3.1.9). Catalysed by glucose-6-phosphate isomerase: Za10_0121.
* alpha-D-Glucose 6-phosphate <=> beta-D-Fructose 6-phosphate (R02740, EC 5.3.1.9). Catalysed by glucose-6-phosphate isomerase: Za10_0121.
* 2-(alpha-Hydroxyethyl)thiamine diphosphate => Acetaldehyde. Acetaldehyde + Thiamin diphosphate <=> 2-(alpha-Hydroxyethyl)thiamine diphosphate (R00755, EC 4.1.1.1). Catalysed by pyruvate decarboxylase: Za10_1819.
* Ethanol <=> Acetaldehyde. Ethanol + NAD+ <=> Acetaldehyde + NADH + H+ (R00754, EC 1.1.1.1). Catalysed by S-(hydroxymethyl)glutathione dehydrogenase / alcohol dehydrogenase: Za10_1498; alcohol dehydrogenase, propanol-preferring: Za10_0095; alcohol dehydrogenase: Za10_1617.

## Modules complete in this genome
* Glycolysis, core module involving three-carbon compounds (M00002)
* Pyruvate oxidation, pyruvate => acetyl-CoA (M00307)
